GCA_000828055.2 (dienerlab/2026_strain_course): D-glucarate degradation II
Organism: an organism or community that the file does not name
4 reactions and 19 genes.

- D-Glucarate => H2O + 5-Dehydro-4-deoxy-D-glucarate in the cytosol. D-Glucarate hydro-lyase (EC 4.2.1.40), encoded by CP010523_2_965 or CP010523_2_966. KEGG R02752; MetaNetX MNXR100220.
- H+ + 5-Dehydro-4-deoxy-D-glucarate => H2O + CO2 + 2,5-Dioxopentanoate in the cytosol. 5-Dehydro-4-deoxy-D-glucarate hydro-lyase (decarboxylating) (EC 4.2.1.41), no gene assigned. KEGG R02279; MetaNetX MNXR107425.
- H2O + NADP + 2,5-Dioxopentanoate <=> 2 H+ + NADPH + 2-Oxoglutarate in the cytosol. 2,5-dioxopentanoate:NADP+ 5-oxidoreductase (EC 1.2.1.3), encoded by CP010523_2_1108 or CP010523_2_1277 or CP010523_2_1997 or CP010523_2_2298 or CP010523_2_2304 or CP010523_2_2598 or CP010523_2_2751 or CP010523_2_2806 or CP010523_2_3358 or CP010523_2_3364 or CP010523_2_3783 or CP010523_2_3837 or CP010523_2_4123 or CP010523_2_4440 or CP010523_2_4450 or CP010523_2_4470 or CP010523_2_4575. KEGG R00264; MetaNetX MNXR106443.
- D-Glucarate => H2O + 2-Dehydro-3-deoxy-D-glucarate in the cytosol. D-glucarate hydro-lyase (EC 4.2.1.40), encoded by CP010523_2_965 or CP010523_2_966. KEGG R08056; MetaNetX MNXR111637.

Genes: CP010523_2_1108, CP010523_2_1277, CP010523_2_1997, CP010523_2_2298, CP010523_2_2304, CP010523_2_2598, CP010523_2_2751, CP010523_2_2806, CP010523_2_3358, CP010523_2_3364, CP010523_2_3783, CP010523_2_3837, CP010523_2_4123, CP010523_2_4440, CP010523_2_4450, CP010523_2_4470, CP010523_2_4575, CP010523_2_965, CP010523_2_966